# Pancreatic lipase-related protein 2 (gene PNLIPRP2, UniProt P54317, HMDBP00245, locus 10q25.3); also called PL-RP2, Galactolipase (part 10 of 28)

Organism: Homo sapiens

## Associated metabolites
TG(22:0/22:2(13Z,16Z)/22:2(13Z,16Z)); TG(22:0/22:2(13Z,16Z)/22:4(7Z,10Z,13Z,16Z)); TG(22:0/22:2(13Z,16Z)/22:5(4Z,7Z,10Z,13Z,16Z)); TG(22:0/22:2(13Z,16Z)/18:3(9Z,12Z,15Z)); TG(22:0/22:2(13Z,16Z)/18:4(6Z,9Z,12Z,15Z)); TG(22:0/22:2(13Z,16Z)/20:4(8Z,11Z,14Z,17Z)); TG(22:0/22:2(13Z,16Z)/20:5(5Z,8Z,11Z,14Z,17Z)); TG(22:0/22:2(13Z,16Z)/22:5(7Z,10Z,13Z,16Z,19Z)); TG(22:0/22:2(13Z,16Z)/22:6(4Z,7Z,10Z,13Z,16Z,19Z)); TG(22:0/22:2(13Z,16Z)/O-18:0); TG(22:0/22:4(7Z,10Z,13Z,16Z)/22:0); TG(22:0/22:4(7Z,10Z,13Z,16Z)/24:0); TG(22:0/22:4(7Z,10Z,13Z,16Z)/14:1(9Z)); TG(22:0/22:4(7Z,10Z,13Z,16Z)/16:1(9Z)); TG(22:0/22:4(7Z,10Z,13Z,16Z)/18:1(11Z)); TG(22:0/22:4(7Z,10Z,13Z,16Z)/18:1(9Z)); TG(22:0/22:4(7Z,10Z,13Z,16Z)/20:1(11Z)); TG(22:0/22:4(7Z,10Z,13Z,16Z)/20:3(5Z,8Z,11Z)); TG(22:0/22:4(7Z,10Z,13Z,16Z)/22:1(13Z)); TG(22:0/22:4(7Z,10Z,13Z,16Z)/24:1(15Z)); TG(22:0/22:4(7Z,10Z,13Z,16Z)/18:2(9Z,12Z)); TG(22:0/22:4(7Z,10Z,13Z,16Z)/18:3(6Z,9Z,12Z)); TG(22:0/22:4(7Z,10Z,13Z,16Z)/20:2n6); TG(22:0/22:4(7Z,10Z,13Z,16Z)/20:3n6); TG(22:0/22:4(7Z,10Z,13Z,16Z)/20:4(5Z,8Z,11Z,14Z)); TG(22:0/22:4(7Z,10Z,13Z,16Z)/22:2(13Z,16Z)); TG(22:0/22:4(7Z,10Z,13Z,16Z)/22:4(7Z,10Z,13Z,16Z)); TG(22:0/22:4(7Z,10Z,13Z,16Z)/22:5(4Z,7Z,10Z,13Z,16Z)); TG(22:0/22:4(7Z,10Z,13Z,16Z)/18:3(9Z,12Z,15Z)); TG(22:0/22:4(7Z,10Z,13Z,16Z)/18:4(6Z,9Z,12Z,15Z)); TG(22:0/22:4(7Z,10Z,13Z,16Z)/20:4(8Z,11Z,14Z,17Z)); TG(22:0/22:4(7Z,10Z,13Z,16Z)/20:5(5Z,8Z,11Z,14Z,17Z)); TG(22:0/22:4(7Z,10Z,13Z,16Z)/22:5(7Z,10Z,13Z,16Z,19Z)); TG(22:0/22:4(7Z,10Z,13Z,16Z)/22:6(4Z,7Z,10Z,13Z,16Z,19Z)); TG(22:0/22:4(7Z,10Z,13Z,16Z)/O-18:0); TG(22:0/22:5(4Z,7Z,10Z,13Z,16Z)/22:0); TG(22:0/22:5(4Z,7Z,10Z,13Z,16Z)/24:0); TG(22:0/22:5(4Z,7Z,10Z,13Z,16Z)/14:1(9Z)); TG(22:0/22:5(4Z,7Z,10Z,13Z,16Z)/16:1(9Z)); TG(22:0/22:5(4Z,7Z,10Z,13Z,16Z)/18:1(11Z)); TG(22:0/22:5(4Z,7Z,10Z,13Z,16Z)/18:1(9Z)); TG(22:0/22:5(4Z,7Z,10Z,13Z,16Z)/20:1(11Z)); TG(22:0/22:5(4Z,7Z,10Z,13Z,16Z)/20:3(5Z,8Z,11Z)); TG(22:0/22:5(4Z,7Z,10Z,13Z,16Z)/22:1(13Z)); TG(22:0/22:5(4Z,7Z,10Z,13Z,16Z)/24:1(15Z)); TG(22:0/22:5(4Z,7Z,10Z,13Z,16Z)/18:2(9Z,12Z)); TG(22:0/22:5(4Z,7Z,10Z,13Z,16Z)/18:3(6Z,9Z,12Z)); TG(22:0/22:5(4Z,7Z,10Z,13Z,16Z)/20:2n6); TG(22:0/22:5(4Z,7Z,10Z,13Z,16Z)/20:3n6); TG(22:0/22:5(4Z,7Z,10Z,13Z,16Z)/20:4(5Z,8Z,11Z,14Z)); TG(22:0/22:5(4Z,7Z,10Z,13Z,16Z)/22:2(13Z,16Z)); TG(22:0/22:5(4Z,7Z,10Z,13Z,16Z)/22:4(7Z,10Z,13Z,16Z)); TG(22:0/22:5(4Z,7Z,10Z,13Z,16Z)/22:5(4Z,7Z,10Z,13Z,16Z)); TG(22:0/22:5(4Z,7Z,10Z,13Z,16Z)/18:3(9Z,12Z,15Z)); TG(22:0/22:5(4Z,7Z,10Z,13Z,16Z)/18:4(6Z,9Z,12Z,15Z)); TG(22:0/22:5(4Z,7Z,10Z,13Z,16Z)/20:4(8Z,11Z,14Z,17Z)); TG(22:0/22:5(4Z,7Z,10Z,13Z,16Z)/20:5(5Z,8Z,11Z,14Z,17Z)); TG(22:0/22:5(4Z,7Z,10Z,13Z,16Z)/22:5(7Z,10Z,13Z,16Z,19Z)); TG(22:0/22:5(4Z,7Z,10Z,13Z,16Z)/22:6(4Z,7Z,10Z,13Z,16Z,19Z)); TG(22:0/22:5(4Z,7Z,10Z,13Z,16Z)/O-18:0); TG(22:0/18:3(9Z,12Z,15Z)/22:0); TG(22:0/18:3(9Z,12Z,15Z)/24:0); TG(22:0/18:3(9Z,12Z,15Z)/14:1(9Z)); TG(22:0/18:3(9Z,12Z,15Z)/16:1(9Z)); TG(22:0/18:3(9Z,12Z,15Z)/18:1(11Z)); TG(22:0/18:3(9Z,12Z,15Z)/18:1(9Z)); TG(22:0/18:3(9Z,12Z,15Z)/20:1(11Z)); TG(22:0/18:3(9Z,12Z,15Z)/20:3(5Z,8Z,11Z)); TG(22:0/18:3(9Z,12Z,15Z)/22:1(13Z)); TG(22:0/18:3(9Z,12Z,15Z)/24:1(15Z)); TG(22:0/18:3(9Z,12Z,15Z)/18:2(9Z,12Z)); TG(22:0/18:3(9Z,12Z,15Z)/18:3(6Z,9Z,12Z)); TG(22:0/18:3(9Z,12Z,15Z)/20:2n6); TG(22:0/18:3(9Z,12Z,15Z)/20:3n6); TG(22:0/18:3(9Z,12Z,15Z)/20:4(5Z,8Z,11Z,14Z)); TG(22:0/18:3(9Z,12Z,15Z)/22:2(13Z,16Z)); TG(22:0/18:3(9Z,12Z,15Z)/22:4(7Z,10Z,13Z,16Z)); TG(22:0/18:3(9Z,12Z,15Z)/22:5(4Z,7Z,10Z,13Z,16Z)); TG(22:0/18:3(9Z,12Z,15Z)/18:3(9Z,12Z,15Z)); TG(22:0/18:3(9Z,12Z,15Z)/18:4(6Z,9Z,12Z,15Z)); TG(22:0/18:3(9Z,12Z,15Z)/20:4(8Z,11Z,14Z,17Z)); TG(22:0/18:3(9Z,12Z,15Z)/20:5(5Z,8Z,11Z,14Z,17Z)); TG(22:0/18:3(9Z,12Z,15Z)/22:5(7Z,10Z,13Z,16Z,19Z)); TG(22:0/18:3(9Z,12Z,15Z)/22:6(4Z,7Z,10Z,13Z,16Z,19Z)); TG(22:0/18:3(9Z,12Z,15Z)/O-18:0); TG(22:0/18:4(6Z,9Z,12Z,15Z)/22:0); TG(22:0/18:4(6Z,9Z,12Z,15Z)/24:0); TG(22:0/18:4(6Z,9Z,12Z,15Z)/14:1(9Z)); TG(22:0/18:4(6Z,9Z,12Z,15Z)/16:1(9Z)); TG(22:0/18:4(6Z,9Z,12Z,15Z)/18:1(11Z)); TG(22:0/18:4(6Z,9Z,12Z,15Z)/18:1(9Z)); TG(22:0/18:4(6Z,9Z,12Z,15Z)/20:1(11Z)); TG(22:0/18:4(6Z,9Z,12Z,15Z)/20:3(5Z,8Z,11Z)); TG(22:0/18:4(6Z,9Z,12Z,15Z)/22:1(13Z)); TG(22:0/18:4(6Z,9Z,12Z,15Z)/24:1(15Z)); TG(22:0/18:4(6Z,9Z,12Z,15Z)/18:2(9Z,12Z)); TG(22:0/18:4(6Z,9Z,12Z,15Z)/18:3(6Z,9Z,12Z)); TG(22:0/18:4(6Z,9Z,12Z,15Z)/20:2n6); TG(22:0/18:4(6Z,9Z,12Z,15Z)/20:3n6); TG(22:0/18:4(6Z,9Z,12Z,15Z)/20:4(5Z,8Z,11Z,14Z)); TG(22:0/18:4(6Z,9Z,12Z,15Z)/22:2(13Z,16Z)); TG(22:0/18:4(6Z,9Z,12Z,15Z)/22:4(7Z,10Z,13Z,16Z)); TG(22:0/18:4(6Z,9Z,12Z,15Z)/22:5(4Z,7Z,10Z,13Z,16Z)); TG(22:0/18:4(6Z,9Z,12Z,15Z)/18:3(9Z,12Z,15Z)); TG(22:0/18:4(6Z,9Z,12Z,15Z)/18:4(6Z,9Z,12Z,15Z)); TG(22:0/18:4(6Z,9Z,12Z,15Z)/20:4(8Z,11Z,14Z,17Z)); TG(22:0/18:4(6Z,9Z,12Z,15Z)/20:5(5Z,8Z,11Z,14Z,17Z)); TG(22:0/18:4(6Z,9Z,12Z,15Z)/22:5(7Z,10Z,13Z,16Z,19Z)); TG(22:0/18:4(6Z,9Z,12Z,15Z)/22:6(4Z,7Z,10Z,13Z,16Z,19Z)); TG(22:0/18:4(6Z,9Z,12Z,15Z)/O-18:0); TG(22:0/20:4(8Z,11Z,14Z,17Z)/22:0); TG(22:0/20:4(8Z,11Z,14Z,17Z)/24:0); TG(22:0/20:4(8Z,11Z,14Z,17Z)/14:1(9Z)); TG(22:0/20:4(8Z,11Z,14Z,17Z)/16:1(9Z)); TG(22:0/20:4(8Z,11Z,14Z,17Z)/18:1(11Z)); TG(22:0/20:4(8Z,11Z,14Z,17Z)/18:1(9Z)); TG(22:0/20:4(8Z,11Z,14Z,17Z)/20:1(11Z)); TG(22:0/20:4(8Z,11Z,14Z,17Z)/20:3(5Z,8Z,11Z)); TG(22:0/20:4(8Z,11Z,14Z,17Z)/22:1(13Z)); TG(22:0/20:4(8Z,11Z,14Z,17Z)/24:1(15Z)); TG(22:0/20:4(8Z,11Z,14Z,17Z)/18:2(9Z,12Z)); TG(22:0/20:4(8Z,11Z,14Z,17Z)/18:3(6Z,9Z,12Z)); TG(22:0/20:4(8Z,11Z,14Z,17Z)/20:2n6); TG(22:0/20:4(8Z,11Z,14Z,17Z)/20:3n6); TG(22:0/20:4(8Z,11Z,14Z,17Z)/20:4(5Z,8Z,11Z,14Z)); TG(22:0/20:4(8Z,11Z,14Z,17Z)/22:2(13Z,16Z)); TG(22:0/20:4(8Z,11Z,14Z,17Z)/22:4(7Z,10Z,13Z,16Z)); TG(22:0/20:4(8Z,11Z,14Z,17Z)/22:5(4Z,7Z,10Z,13Z,16Z)); TG(22:0/20:4(8Z,11Z,14Z,17Z)/18:3(9Z,12Z,15Z)); TG(22:0/20:4(8Z,11Z,14Z,17Z)/18:4(6Z,9Z,12Z,15Z)); TG(22:0/20:4(8Z,11Z,14Z,17Z)/20:4(8Z,11Z,14Z,17Z)); TG(22:0/20:4(8Z,11Z,14Z,17Z)/20:5(5Z,8Z,11Z,14Z,17Z)); TG(22:0/20:4(8Z,11Z,14Z,17Z)/22:5(7Z,10Z,13Z,16Z,19Z)); TG(22:0/20:4(8Z,11Z,14Z,17Z)/22:6(4Z,7Z,10Z,13Z,16Z,19Z)); TG(22:0/20:4(8Z,11Z,14Z,17Z)/O-18:0); TG(22:0/20:5(5Z,8Z,11Z,14Z,17Z)/22:0); TG(22:0/20:5(5Z,8Z,11Z,14Z,17Z)/24:0); TG(22:0/20:5(5Z,8Z,11Z,14Z,17Z)/14:1(9Z)); TG(22:0/20:5(5Z,8Z,11Z,14Z,17Z)/16:1(9Z)); TG(22:0/20:5(5Z,8Z,11Z,14Z,17Z)/18:1(11Z)); TG(22:0/20:5(5Z,8Z,11Z,14Z,17Z)/18:1(9Z)); TG(22:0/20:5(5Z,8Z,11Z,14Z,17Z)/20:1(11Z)); TG(22:0/20:5(5Z,8Z,11Z,14Z,17Z)/20:3(5Z,8Z,11Z)); TG(22:0/20:5(5Z,8Z,11Z,14Z,17Z)/22:1(13Z)); TG(22:0/20:5(5Z,8Z,11Z,14Z,17Z)/24:1(15Z)); TG(22:0/20:5(5Z,8Z,11Z,14Z,17Z)/18:2(9Z,12Z)); TG(22:0/20:5(5Z,8Z,11Z,14Z,17Z)/18:3(6Z,9Z,12Z)); TG(22:0/20:5(5Z,8Z,11Z,14Z,17Z)/20:2n6); TG(22:0/20:5(5Z,8Z,11Z,14Z,17Z)/20:3n6); TG(22:0/20:5(5Z,8Z,11Z,14Z,17Z)/20:4(5Z,8Z,11Z,14Z)); TG(22:0/20:5(5Z,8Z,11Z,14Z,17Z)/22:2(13Z,16Z)); TG(22:0/20:5(5Z,8Z,11Z,14Z,17Z)/22:4(7Z,10Z,13Z,16Z)); TG(22:0/20:5(5Z,8Z,11Z,14Z,17Z)/22:5(4Z,7Z,10Z,13Z,16Z)); TG(22:0/20:5(5Z,8Z,11Z,14Z,17Z)/18:3(9Z,12Z,15Z)); TG(22:0/20:5(5Z,8Z,11Z,14Z,17Z)/18:4(6Z,9Z,12Z,15Z)); TG(22:0/20:5(5Z,8Z,11Z,14Z,17Z)/20:4(8Z,11Z,14Z,17Z)); TG(22:0/20:5(5Z,8Z,11Z,14Z,17Z)/20:5(5Z,8Z,11Z,14Z,17Z)); TG(22:0/20:5(5Z,8Z,11Z,14Z,17Z)/22:5(7Z,10Z,13Z,16Z,19Z)); TG(22:0/20:5(5Z,8Z,11Z,14Z,17Z)/22:6(4Z,7Z,10Z,13Z,16Z,19Z)); TG(22:0/20:5(5Z,8Z,11Z,14Z,17Z)/O-18:0); TG(22:0/22:5(7Z,10Z,13Z,16Z,19Z)/22:0); TG(22:0/22:5(7Z,10Z,13Z,16Z,19Z)/24:0); TG(22:0/22:5(7Z,10Z,13Z,16Z,19Z)/14:1(9Z)); TG(22:0/22:5(7Z,10Z,13Z,16Z,19Z)/16:1(9Z)); TG(22:0/22:5(7Z,10Z,13Z,16Z,19Z)/18:1(11Z)); TG(22:0/22:5(7Z,10Z,13Z,16Z,19Z)/18:1(9Z)); TG(22:0/22:5(7Z,10Z,13Z,16Z,19Z)/20:1(11Z)); TG(22:0/22:5(7Z,10Z,13Z,16Z,19Z)/20:3(5Z,8Z,11Z)); TG(22:0/22:5(7Z,10Z,13Z,16Z,19Z)/22:1(13Z)); TG(22:0/22:5(7Z,10Z,13Z,16Z,19Z)/24:1(15Z)); TG(22:0/22:5(7Z,10Z,13Z,16Z,19Z)/18:2(9Z,12Z)); TG(22:0/22:5(7Z,10Z,13Z,16Z,19Z)/18:3(6Z,9Z,12Z)); TG(22:0/22:5(7Z,10Z,13Z,16Z,19Z)/20:2n6); TG(22:0/22:5(7Z,10Z,13Z,16Z,19Z)/20:3n6); TG(22:0/22:5(7Z,10Z,13Z,16Z,19Z)/20:4(5Z,8Z,11Z,14Z)); TG(22:0/22:5(7Z,10Z,13Z,16Z,19Z)/22:2(13Z,16Z)); TG(22:0/22:5(7Z,10Z,13Z,16Z,19Z)/22:4(7Z,10Z,13Z,16Z)); TG(22:0/22:5(7Z,10Z,13Z,16Z,19Z)/22:5(4Z,7Z,10Z,13Z,16Z)); TG(22:0/22:5(7Z,10Z,13Z,16Z,19Z)/18:3(9Z,12Z,15Z)); TG(22:0/22:5(7Z,10Z,13Z,16Z,19Z)/18:4(6Z,9Z,12Z,15Z)); TG(22:0/22:5(7Z,10Z,13Z,16Z,19Z)/20:4(8Z,11Z,14Z,17Z)); TG(22:0/22:5(7Z,10Z,13Z,16Z,19Z)/20:5(5Z,8Z,11Z,14Z,17Z)); TG(22:0/22:5(7Z,10Z,13Z,16Z,19Z)/22:5(7Z,10Z,13Z,16Z,19Z)); TG(22:0/22:5(7Z,10Z,13Z,16Z,19Z)/22:6(4Z,7Z,10Z,13Z,16Z,19Z)); TG(22:0/22:5(7Z,10Z,13Z,16Z,19Z)/O-18:0); TG(22:0/22:6(4Z,7Z,10Z,13Z,16Z,19Z)/22:0); TG(22:0/22:6(4Z,7Z,10Z,13Z,16Z,19Z)/24:0); TG(22:0/22:6(4Z,7Z,10Z,13Z,16Z,19Z)/14:1(9Z)); TG(22:0/22:6(4Z,7Z,10Z,13Z,16Z,19Z)/16:1(9Z)); TG(22:0/22:6(4Z,7Z,10Z,13Z,16Z,19Z)/18:1(11Z)); TG(22:0/22:6(4Z,7Z,10Z,13Z,16Z,19Z)/18:1(9Z)); TG(22:0/22:6(4Z,7Z,10Z,13Z,16Z,19Z)/20:1(11Z)); TG(22:0/22:6(4Z,7Z,10Z,13Z,16Z,19Z)/20:3(5Z,8Z,11Z)); TG(22:0/22:6(4Z,7Z,10Z,13Z,16Z,19Z)/22:1(13Z)); TG(22:0/22:6(4Z,7Z,10Z,13Z,16Z,19Z)/24:1(15Z)); TG(22:0/22:6(4Z,7Z,10Z,13Z,16Z,19Z)/18:2(9Z,12Z)); TG(22:0/22:6(4Z,7Z,10Z,13Z,16Z,19Z)/18:3(6Z,9Z,12Z)); TG(22:0/22:6(4Z,7Z,10Z,13Z,16Z,19Z)/20:2n6); TG(22:0/22:6(4Z,7Z,10Z,13Z,16Z,19Z)/20:3n6); TG(22:0/22:6(4Z,7Z,10Z,13Z,16Z,19Z)/20:4(5Z,8Z,11Z,14Z)); TG(22:0/22:6(4Z,7Z,10Z,13Z,16Z,19Z)/22:2(13Z,16Z)); TG(22:0/22:6(4Z,7Z,10Z,13Z,16Z,19Z)/22:4(7Z,10Z,13Z,16Z)); TG(22:0/22:6(4Z,7Z,10Z,13Z,16Z,19Z)/22:5(4Z,7Z,10Z,13Z,16Z)); TG(22:0/22:6(4Z,7Z,10Z,13Z,16Z,19Z)/18:3(9Z,12Z,15Z)); TG(22:0/22:6(4Z,7Z,10Z,13Z,16Z,19Z)/18:4(6Z,9Z,12Z,15Z)); TG(22:0/22:6(4Z,7Z,10Z,13Z,16Z,19Z)/20:4(8Z,11Z,14Z,17Z)); TG(22:0/22:6(4Z,7Z,10Z,13Z,16Z,19Z)/20:5(5Z,8Z,11Z,14Z,17Z)); TG(22:0/22:6(4Z,7Z,10Z,13Z,16Z,19Z)/22:5(7Z,10Z,13Z,16Z,19Z)); TG(22:0/22:6(4Z,7Z,10Z,13Z,16Z,19Z)/22:6(4Z,7Z,10Z,13Z,16Z,19Z)); TG(22:0/22:6(4Z,7Z,10Z,13Z,16Z,19Z)/O-18:0); TG(22:0/O-18:0/22:0); TG(22:0/O-18:0/24:0); TG(22:0/O-18:0/14:1(9Z)); TG(22:0/O-18:0/16:1(9Z)); TG(22:0/O-18:0/18:1(11Z)); TG(22:0/O-18:0/18:1(9Z)); TG(22:0/O-18:0/20:1(11Z)); TG(22:0/O-18:0/20:3(5Z,8Z,11Z)); TG(22:0/O-18:0/22:1(13Z)); TG(22:0/O-18:0/24:1(15Z)); TG(22:0/O-18:0/18:2(9Z,12Z)); TG(22:0/O-18:0/18:3(6Z,9Z,12Z)); TG(22:0/O-18:0/20:2n6); TG(22:0/O-18:0/20:3n6); TG(22:0/O-18:0/20:4(5Z,8Z,11Z,14Z)); TG(22:0/O-18:0/22:2(13Z,16Z)); TG(22:0/O-18:0/22:4(7Z,10Z,13Z,16Z)); TG(22:0/O-18:0/22:5(4Z,7Z,10Z,13Z,16Z)); TG(22:0/O-18:0/18:3(9Z,12Z,15Z)); TG(22:0/O-18:0/18:4(6Z,9Z,12Z,15Z)); TG(22:0/O-18:0/20:4(8Z,11Z,14Z,17Z)); TG(22:0/O-18:0/20:5(5Z,8Z,11Z,14Z,17Z)); TG(22:0/O-18:0/22:5(7Z,10Z,13Z,16Z,19Z)); TG(22:0/O-18:0/22:6(4Z,7Z,10Z,13Z,16Z,19Z)); TG(24:0/14:0/24:0); TG(24:0/14:0/14:1(9Z)); TG(24:0/14:0/16:1(9Z)); TG(24:0/14:0/18:1(11Z)); TG(24:0/14:0/18:1(9Z)); TG(24:0/14:0/20:1(11Z)); TG(24:0/14:0/20:3(5Z,8Z,11Z)); TG(24:0/14:0/22:1(13Z)); TG(24:0/14:0/24:1(15Z)); TG(24:0/14:0/18:2(9Z,12Z)); TG(24:0/14:0/18:3(6Z,9Z,12Z)); TG(24:0/14:0/20:2n6); TG(24:0/14:0/20:3n6); TG(24:0/14:0/20:4(5Z,8Z,11Z,14Z)); TG(24:0/14:0/22:2(13Z,16Z)); TG(24:0/14:0/22:4(7Z,10Z,13Z,16Z)); TG(24:0/14:0/22:5(4Z,7Z,10Z,13Z,16Z)); TG(24:0/14:0/18:3(9Z,12Z,15Z)); TG(24:0/14:0/18:4(6Z,9Z,12Z,15Z)); TG(24:0/14:0/20:4(8Z,11Z,14Z,17Z)); TG(24:0/14:0/20:5(5Z,8Z,11Z,14Z,17Z)); TG(24:0/14:0/22:5(7Z,10Z,13Z,16Z,19Z)); TG(24:0/14:0/22:6(4Z,7Z,10Z,13Z,16Z,19Z)); TG(24:0/14:0/O-18:0); TG(24:0/15:0/24:0); TG(24:0/15:0/14:1(9Z)); TG(24:0/15:0/16:1(9Z)); TG(24:0/15:0/18:1(11Z)); TG(24:0/15:0/18:1(9Z)); TG(24:0/15:0/20:1(11Z)); TG(24:0/15:0/20:3(5Z,8Z,11Z)); TG(24:0/15:0/22:1(13Z)); TG(24:0/15:0/24:1(15Z)); TG(24:0/15:0/18:2(9Z,12Z)); TG(24:0/15:0/18:3(6Z,9Z,12Z)); TG(24:0/15:0/20:2n6); TG(24:0/15:0/20:3n6); TG(24:0/15:0/20:4(5Z,8Z,11Z,14Z)); TG(24:0/15:0/22:2(13Z,16Z)); TG(24:0/15:0/22:4(7Z,10Z,13Z,16Z)); TG(24:0/15:0/22:5(4Z,7Z,10Z,13Z,16Z)); TG(24:0/15:0/18:3(9Z,12Z,15Z)); TG(24:0/15:0/18:4(6Z,9Z,12Z,15Z)); TG(24:0/15:0/20:4(8Z,11Z,14Z,17Z)); TG(24:0/15:0/20:5(5Z,8Z,11Z,14Z,17Z)); TG(24:0/15:0/22:5(7Z,10Z,13Z,16Z,19Z)); TG(24:0/15:0/22:6(4Z,7Z,10Z,13Z,16Z,19Z)); TG(24:0/15:0/O-18:0); TG(24:0/16:0/24:0); TG(24:0/16:0/14:1(9Z)); TG(24:0/16:0/16:1(9Z)); TG(24:0/16:0/18:1(11Z)); TG(24:0/16:0/18:1(9Z)); TG(24:0/16:0/20:1(11Z)); TG(24:0/16:0/20:3(5Z,8Z,11Z)); TG(24:0/16:0/22:1(13Z)); TG(24:0/16:0/24:1(15Z)); TG(24:0/16:0/18:2(9Z,12Z)); TG(24:0/16:0/18:3(6Z,9Z,12Z)); TG(24:0/16:0/20:2n6); TG(24:0/16:0/20:3n6); TG(24:0/16:0/20:4(5Z,8Z,11Z,14Z)); TG(24:0/16:0/22:2(13Z,16Z)); TG(24:0/16:0/22:4(7Z,10Z,13Z,16Z)); TG(24:0/16:0/22:5(4Z,7Z,10Z,13Z,16Z)); TG(24:0/16:0/18:3(9Z,12Z,15Z)); TG(24:0/16:0/18:4(6Z,9Z,12Z,15Z)); TG(24:0/16:0/20:4(8Z,11Z,14Z,17Z)); TG(24:0/16:0/20:5(5Z,8Z,11Z,14Z,17Z)); TG(24:0/16:0/22:5(7Z,10Z,13Z,16Z,19Z)); TG(24:0/16:0/22:6(4Z,7Z,10Z,13Z,16Z,19Z)); TG(24:0/16:0/O-18:0); TG(24:0/18:0/24:0); TG(24:0/18:0/14:1(9Z)); TG(24:0/18:0/16:1(9Z)); TG(24:0/18:0/18:1(11Z)); TG(24:0/18:0/18:1(9Z)); TG(24:0/18:0/20:1(11Z)); TG(24:0/18:0/20:3(5Z,8Z,11Z)); TG(24:0/18:0/22:1(13Z)); TG(24:0/18:0/24:1(15Z)); TG(24:0/18:0/18:2(9Z,12Z)); TG(24:0/18:0/18:3(6Z,9Z,12Z)); TG(24:0/18:0/20:2n6); TG(24:0/18:0/20:3n6); TG(24:0/18:0/20:4(5Z,8Z,11Z,14Z)); TG(24:0/18:0/22:2(13Z,16Z)); TG(24:0/18:0/22:4(7Z,10Z,13Z,16Z)); TG(24:0/18:0/22:5(4Z,7Z,10Z,13Z,16Z)); TG(24:0/18:0/18:3(9Z,12Z,15Z)); TG(24:0/18:0/18:4(6Z,9Z,12Z,15Z)); TG(24:0/18:0/20:4(8Z,11Z,14Z,17Z)); TG(24:0/18:0/20:5(5Z,8Z,11Z,14Z,17Z)); TG(24:0/18:0/22:5(7Z,10Z,13Z,16Z,19Z)); TG(24:0/18:0/22:6(4Z,7Z,10Z,13Z,16Z,19Z)); TG(24:0/18:0/O-18:0); TG(24:0/20:0/24:0); TG(24:0/20:0/14:1(9Z)); TG(24:0/20:0/16:1(9Z)); TG(24:0/20:0/18:1(11Z)); TG(24:0/20:0/18:1(9Z)); TG(24:0/20:0/20:1(11Z)); TG(24:0/20:0/20:3(5Z,8Z,11Z)); TG(24:0/20:0/22:1(13Z)); TG(24:0/20:0/24:1(15Z)); TG(24:0/20:0/18:2(9Z,12Z)); TG(24:0/20:0/18:3(6Z,9Z,12Z)); TG(24:0/20:0/20:2n6); TG(24:0/20:0/20:3n6); TG(24:0/20:0/20:4(5Z,8Z,11Z,14Z)); TG(24:0/20:0/22:2(13Z,16Z)); TG(24:0/20:0/22:4(7Z,10Z,13Z,16Z)); TG(24:0/20:0/22:5(4Z,7Z,10Z,13Z,16Z)); TG(24:0/20:0/18:3(9Z,12Z,15Z)); TG(24:0/20:0/18:4(6Z,9Z,12Z,15Z)); TG(24:0/20:0/20:4(8Z,11Z,14Z,17Z)); TG(24:0/20:0/20:5(5Z,8Z,11Z,14Z,17Z)); TG(24:0/20:0/22:5(7Z,10Z,13Z,16Z,19Z)); TG(24:0/20:0/22:6(4Z,7Z,10Z,13Z,16Z,19Z)); TG(24:0/20:0/O-18:0); TG(24:0/22:0/24:0); TG(24:0/22:0/14:1(9Z)); TG(24:0/22:0/16:1(9Z)); TG(24:0/22:0/18:1(11Z)); TG(24:0/22:0/18:1(9Z)); TG(24:0/22:0/20:1(11Z)); TG(24:0/22:0/20:3(5Z,8Z,11Z)); TG(24:0/22:0/22:1(13Z)); TG(24:0/22:0/24:1(15Z)); TG(24:0/22:0/18:2(9Z,12Z)); TG(24:0/22:0/18:3(6Z,9Z,12Z)); TG(24:0/22:0/20:2n6); TG(24:0/22:0/20:3n6); TG(24:0/22:0/20:4(5Z,8Z,11Z,14Z)); TG(24:0/22:0/22:2(13Z,16Z)); TG(24:0/22:0/22:4(7Z,10Z,13Z,16Z)); TG(24:0/22:0/22:5(4Z,7Z,10Z,13Z,16Z)); TG(24:0/22:0/18:3(9Z,12Z,15Z)); TG(24:0/22:0/18:4(6Z,9Z,12Z,15Z)); TG(24:0/22:0/20:4(8Z,11Z,14Z,17Z)); TG(24:0/22:0/20:5(5Z,8Z,11Z,14Z,17Z)); TG(24:0/22:0/22:5(7Z,10Z,13Z,16Z,19Z)); TG(24:0/22:0/22:6(4Z,7Z,10Z,13Z,16Z,19Z)); TG(24:0/22:0/O-18:0); TG(24:0/24:0/24:0); TG(24:0/24:0/14:1(9Z)); TG(24:0/24:0/16:1(9Z)); TG(24:0/24:0/18:1(11Z)); TG(24:0/24:0/18:1(9Z)); TG(24:0/24:0/20:1(11Z)); TG(24:0/24:0/20:3(5Z,8Z,11Z)); TG(24:0/24:0/22:1(13Z)); TG(24:0/24:0/24:1(15Z)); TG(24:0/24:0/18:2(9Z,12Z)); TG(24:0/24:0/18:3(6Z,9Z,12Z)); TG(24:0/24:0/20:2n6); TG(24:0/24:0/20:3n6); TG(24:0/24:0/20:4(5Z,8Z,11Z,14Z)); TG(24:0/24:0/22:2(13Z,16Z)); TG(24:0/24:0/22:4(7Z,10Z,13Z,16Z)); TG(24:0/24:0/22:5(4Z,7Z,10Z,13Z,16Z)); TG(24:0/24:0/18:3(9Z,12Z,15Z)); TG(24:0/24:0/18:4(6Z,9Z,12Z,15Z)); TG(24:0/24:0/20:4(8Z,11Z,14Z,17Z)); TG(24:0/24:0/20:5(5Z,8Z,11Z,14Z,17Z)); TG(24:0/24:0/22:5(7Z,10Z,13Z,16Z,19Z)); TG(24:0/24:0/22:6(4Z,7Z,10Z,13Z,16Z,19Z)); TG(24:0/24:0/O-18:0); TG(24:0/14:1(9Z)/24:0); TG(24:0/14:1(9Z)/14:1(9Z)); TG(24:0/14:1(9Z)/16:1(9Z)); TG(24:0/14:1(9Z)/18:1(11Z)); TG(24:0/14:1(9Z)/18:1(9Z)); TG(24:0/14:1(9Z)/20:1(11Z)); TG(24:0/14:1(9Z)/20:3(5Z,8Z,11Z)); TG(24:0/14:1(9Z)/22:1(13Z)); TG(24:0/14:1(9Z)/24:1(15Z)); TG(24:0/14:1(9Z)/18:2(9Z,12Z)); TG(24:0/14:1(9Z)/18:3(6Z,9Z,12Z)); TG(24:0/14:1(9Z)/20:2n6); TG(24:0/14:1(9Z)/20:3n6); TG(24:0/14:1(9Z)/20:4(5Z,8Z,11Z,14Z)); TG(24:0/14:1(9Z)/22:2(13Z,16Z)); TG(24:0/14:1(9Z)/22:4(7Z,10Z,13Z,16Z)); TG(24:0/14:1(9Z)/22:5(4Z,7Z,10Z,13Z,16Z)); TG(24:0/14:1(9Z)/18:3(9Z,12Z,15Z)); TG(24:0/14:1(9Z)/18:4(6Z,9Z,12Z,15Z)); TG(24:0/14:1(9Z)/20:4(8Z,11Z,14Z,17Z)); TG(24:0/14:1(9Z)/20:5(5Z,8Z,11Z,14Z,17Z)); TG(24:0/14:1(9Z)/22:5(7Z,10Z,13Z,16Z,19Z)); TG(24:0/14:1(9Z)/22:6(4Z,7Z,10Z,13Z,16Z,19Z)); TG(24:0/14:1(9Z)/O-18:0); TG(24:0/16:1(9Z)/24:0); TG(24:0/16:1(9Z)/14:1(9Z)); TG(24:0/16:1(9Z)/16:1(9Z)); TG(24:0/16:1(9Z)/18:1(11Z)); TG(24:0/16:1(9Z)/18:1(9Z)); TG(24:0/16:1(9Z)/20:1(11Z)); TG(24:0/16:1(9Z)/20:3(5Z,8Z,11Z)); TG(24:0/16:1(9Z)/22:1(13Z)); TG(24:0/16:1(9Z)/24:1(15Z)); TG(24:0/16:1(9Z)/18:2(9Z,12Z)); TG(24:0/16:1(9Z)/18:3(6Z,9Z,12Z)); TG(24:0/16:1(9Z)/20:2n6); TG(24:0/16:1(9Z)/20:3n6); TG(24:0/16:1(9Z)/20:4(5Z,8Z,11Z,14Z)); TG(24:0/16:1(9Z)/22:2(13Z,16Z)); TG(24:0/16:1(9Z)/22:4(7Z,10Z,13Z,16Z)); TG(24:0/16:1(9Z)/22:5(4Z,7Z,10Z,13Z,16Z)); TG(24:0/16:1(9Z)/18:3(9Z,12Z,15Z)); TG(24:0/16:1(9Z)/18:4(6Z,9Z,12Z,15Z)); TG(24:0/16:1(9Z)/20:4(8Z,11Z,14Z,17Z)); TG(24:0/16:1(9Z)/20:5(5Z,8Z,11Z,14Z,17Z)); TG(24:0/16:1(9Z)/22:5(7Z,10Z,13Z,16Z,19Z)); TG(24:0/16:1(9Z)/22:6(4Z,7Z,10Z,13Z,16Z,19Z)); TG(24:0/16:1(9Z)/O-18:0); TG(24:0/18:1(11Z)/24:0); TG(24:0/18:1(11Z)/14:1(9Z)); TG(24:0/18:1(11Z)/16:1(9Z)); TG(24:0/18:1(11Z)/18:1(11Z)); TG(24:0/18:1(11Z)/18:1(9Z)); TG(24:0/18:1(11Z)/20:1(11Z)); TG(24:0/18:1(11Z)/20:3(5Z,8Z,11Z)); TG(24:0/18:1(11Z)/22:1(13Z)); TG(24:0/18:1(11Z)/24:1(15Z)); TG(24:0/18:1(11Z)/18:2(9Z,12Z)); TG(24:0/18:1(11Z)/18:3(6Z,9Z,12Z)); TG(24:0/18:1(11Z)/20:2n6); TG(24:0/18:1(11Z)/20:3n6); TG(24:0/18:1(11Z)/20:4(5Z,8Z,11Z,14Z)); TG(24:0/18:1(11Z)/22:2(13Z,16Z)); TG(24:0/18:1(11Z)/22:4(7Z,10Z,13Z,16Z)); TG(24:0/18:1(11Z)/22:5(4Z,7Z,10Z,13Z,16Z)); TG(24:0/18:1(11Z)/18:3(9Z,12Z,15Z)); TG(24:0/18:1(11Z)/18:4(6Z,9Z,12Z,15Z)); TG(24:0/18:1(11Z)/20:4(8Z,11Z,14Z,17Z)); TG(24:0/18:1(11Z)/20:5(5Z,8Z,11Z,14Z,17Z)); TG(24:0/18:1(11Z)/22:5(7Z,10Z,13Z,16Z,19Z)); TG(24:0/18:1(11Z)/22:6(4Z,7Z,10Z,13Z,16Z,19Z)); TG(24:0/18:1(11Z)/O-18:0); TG(24:0/18:1(9Z)/24:0); TG(24:0/18:1(9Z)/14:1(9Z)); TG(24:0/18:1(9Z)/16:1(9Z)); TG(24:0/18:1(9Z)/18:1(11Z)); TG(24:0/18:1(9Z)/18:1(9Z)); TG(24:0/18:1(9Z)/20:1(11Z)); TG(24:0/18:1(9Z)/20:3(5Z,8Z,11Z)); TG(24:0/18:1(9Z)/22:1(13Z)); TG(24:0/18:1(9Z)/24:1(15Z)); TG(24:0/18:1(9Z)/18:2(9Z,12Z)); TG(24:0/18:1(9Z)/18:3(6Z,9Z,12Z)); TG(24:0/18:1(9Z)/20:2n6); TG(24:0/18:1(9Z)/20:3n6); TG(24:0/18:1(9Z)/20:4(5Z,8Z,11Z,14Z)); TG(24:0/18:1(9Z)/22:2(13Z,16Z)); TG(24:0/18:1(9Z)/22:4(7Z,10Z,13Z,16Z)); TG(24:0/18:1(9Z)/22:5(4Z,7Z,10Z,13Z,16Z)); TG(24:0/18:1(9Z)/18:3(9Z,12Z,15Z)); TG(24:0/18:1(9Z)/18:4(6Z,9Z,12Z,15Z)); TG(24:0/18:1(9Z)/20:4(8Z,11Z,14Z,17Z)); TG(24:0/18:1(9Z)/20:5(5Z,8Z,11Z,14Z,17Z)); TG(24:0/18:1(9Z)/22:5(7Z,10Z,13Z,16Z,19Z)); TG(24:0/18:1(9Z)/22:6(4Z,7Z,10Z,13Z,16Z,19Z)); TG(24:0/18:1(9Z)/O-18:0); TG(24:0/20:1(11Z)/24:0); TG(24:0/20:1(11Z)/14:1(9Z)); TG(24:0/20:1(11Z)/16:1(9Z)); TG(24:0/20:1(11Z)/18:1(11Z)); TG(24:0/20:1(11Z)/18:1(9Z)); TG(24:0/20:1(11Z)/20:1(11Z)); TG(24:0/20:1(11Z)/20:3(5Z,8Z,11Z)); TG(24:0/20:1(11Z)/22:1(13Z)); TG(24:0/20:1(11Z)/24:1(15Z)); TG(24:0/20:1(11Z)/18:2(9Z,12Z)); TG(24:0/20:1(11Z)/18:3(6Z,9Z,12Z)); TG(24:0/20:1(11Z)/20:2n6); TG(24:0/20:1(11Z)/20:3n6); TG(24:0/20:1(11Z)/20:4(5Z,8Z,11Z,14Z)); TG(24:0/20:1(11Z)/22:2(13Z,16Z)); TG(24:0/20:1(11Z)/22:4(7Z,10Z,13Z,16Z)); TG(24:0/20:1(11Z)/22:5(4Z,7Z,10Z,13Z,16Z)); TG(24:0/20:1(11Z)/18:3(9Z,12Z,15Z)); TG(24:0/20:1(11Z)/18:4(6Z,9Z,12Z,15Z)); TG(24:0/20:1(11Z)/20:4(8Z,11Z,14Z,17Z)); TG(24:0/20:1(11Z)/20:5(5Z,8Z,11Z,14Z,17Z)); TG(24:0/20:1(11Z)/22:5(7Z,10Z,13Z,16Z,19Z)); TG(24:0/20:1(11Z)/22:6(4Z,7Z,10Z,13Z,16Z,19Z)); TG(24:0/20:1(11Z)/O-18:0); TG(24:0/20:3(5Z,8Z,11Z)/24:0); TG(24:0/20:3(5Z,8Z,11Z)/14:1(9Z)); TG(24:0/20:3(5Z,8Z,11Z)/16:1(9Z)); TG(24:0/20:3(5Z,8Z,11Z)/18:1(11Z)); TG(24:0/20:3(5Z,8Z,11Z)/18:1(9Z)); TG(24:0/20:3(5Z,8Z,11Z)/20:1(11Z)); TG(24:0/20:3(5Z,8Z,11Z)/20:3(5Z,8Z,11Z)); TG(24:0/20:3(5Z,8Z,11Z)/22:1(13Z)); TG(24:0/20:3(5Z,8Z,11Z)/24:1(15Z)); TG(24:0/20:3(5Z,8Z,11Z)/18:2(9Z,12Z)); TG(24:0/20:3(5Z,8Z,11Z)/18:3(6Z,9Z,12Z)); TG(24:0/20:3(5Z,8Z,11Z)/20:2n6); TG(24:0/20:3(5Z,8Z,11Z)/20:3n6); TG(24:0/20:3(5Z,8Z,11Z)/20:4(5Z,8Z,11Z,14Z)); TG(24:0/20:3(5Z,8Z,11Z)/22:2(13Z,16Z)); TG(24:0/20:3(5Z,8Z,11Z)/22:4(7Z,10Z,13Z,16Z)); TG(24:0/20:3(5Z,8Z,11Z)/22:5(4Z,7Z,10Z,13Z,16Z)); TG(24:0/20:3(5Z,8Z,11Z)/18:3(9Z,12Z,15Z)); TG(24:0/20:3(5Z,8Z,11Z)/18:4(6Z,9Z,12Z,15Z)); TG(24:0/20:3(5Z,8Z,11Z)/20:4(8Z,11Z,14Z,17Z)); TG(24:0/20:3(5Z,8Z,11Z)/20:5(5Z,8Z,11Z,14Z,17Z)); TG(24:0/20:3(5Z,8Z,11Z)/22:5(7Z,10Z,13Z,16Z,19Z)); TG(24:0/20:3(5Z,8Z,11Z)/22:6(4Z,7Z,10Z,13Z,16Z,19Z)); TG(24:0/20:3(5Z,8Z,11Z)/O-18:0); TG(24:0/22:1(13Z)/24:0); TG(24:0/22:1(13Z)/14:1(9Z)); TG(24:0/22:1(13Z)/16:1(9Z)); TG(24:0/22:1(13Z)/18:1(11Z)); TG(24:0/22:1(13Z)/18:1(9Z)); TG(24:0/22:1(13Z)/20:1(11Z)); TG(24:0/22:1(13Z)/20:3(5Z,8Z,11Z)); TG(24:0/22:1(13Z)/22:1(13Z)); TG(24:0/22:1(13Z)/24:1(15Z)); TG(24:0/22:1(13Z)/18:2(9Z,12Z)); TG(24:0/22:1(13Z)/18:3(6Z,9Z,12Z)); TG(24:0/22:1(13Z)/20:2n6); TG(24:0/22:1(13Z)/20:3n6); TG(24:0/22:1(13Z)/20:4(5Z,8Z,11Z,14Z)); TG(24:0/22:1(13Z)/22:2(13Z,16Z)); TG(24:0/22:1(13Z)/22:4(7Z,10Z,13Z,16Z)); TG(24:0/22:1(13Z)/22:5(4Z,7Z,10Z,13Z,16Z)); TG(24:0/22:1(13Z)/18:3(9Z,12Z,15Z)); TG(24:0/22:1(13Z)/18:4(6Z,9Z,12Z,15Z)); TG(24:0/22:1(13Z)/20:4(8Z,11Z,14Z,17Z)); TG(24:0/22:1(13Z)/20:5(5Z,8Z,11Z,14Z,17Z)); TG(24:0/22:1(13Z)/22:5(7Z,10Z,13Z,16Z,19Z)); TG(24:0/22:1(13Z)/22:6(4Z,7Z,10Z,13Z,16Z,19Z)); TG(24:0/22:1(13Z)/O-18:0); TG(24:0/24:1(15Z)/24:0); TG(24:0/24:1(15Z)/14:1(9Z)); TG(24:0/24:1(15Z)/16:1(9Z)); TG(24:0/24:1(15Z)/18:1(11Z)); TG(24:0/24:1(15Z)/18:1(9Z)); TG(24:0/24:1(15Z)/20:1(11Z)); TG(24:0/24:1(15Z)/20:3(5Z,8Z,11Z)); TG(24:0/24:1(15Z)/22:1(13Z)); TG(24:0/24:1(15Z)/24:1(15Z)); TG(24:0/24:1(15Z)/18:2(9Z,12Z)); TG(24:0/24:1(15Z)/18:3(6Z,9Z,12Z)); TG(24:0/24:1(15Z)/20:2n6); TG(24:0/24:1(15Z)/20:3n6); TG(24:0/24:1(15Z)/20:4(5Z,8Z,11Z,14Z)); TG(24:0/24:1(15Z)/22:2(13Z,16Z)); TG(24:0/24:1(15Z)/22:4(7Z,10Z,13Z,16Z)); TG(24:0/24:1(15Z)/22:5(4Z,7Z,10Z,13Z,16Z)); TG(24:0/24:1(15Z)/18:3(9Z,12Z,15Z)); TG(24:0/24:1(15Z)/18:4(6Z,9Z,12Z,15Z)); TG(24:0/24:1(15Z)/20:4(8Z,11Z,14Z,17Z)); TG(24:0/24:1(15Z)/20:5(5Z,8Z,11Z,14Z,17Z)); TG(24:0/24:1(15Z)/22:5(7Z,10Z,13Z,16Z,19Z)); TG(24:0/24:1(15Z)/22:6(4Z,7Z,10Z,13Z,16Z,19Z)); TG(24:0/24:1(15Z)/O-18:0); TG(24:0/18:2(9Z,12Z)/24:0); TG(24:0/18:2(9Z,12Z)/14:1(9Z)); TG(24:0/18:2(9Z,12Z)/16:1(9Z)); TG(24:0/18:2(9Z,12Z)/18:1(11Z)); TG(24:0/18:2(9Z,12Z)/18:1(9Z)); TG(24:0/18:2(9Z,12Z)/20:1(11Z))